A KEGG organism pathway
Organism: Melaminivora jejuensis (Prokaryotes > Bacteria > Betaproteobacteria > Melaminivora) (part 3 of 7)
The steps and any description are KEGG's general ones. This genome's genes are matched to them by orthology.

Reaction sequence 23:
(4) N-Acetyl-L-glutamate 5-semialdehyde <=> N-Acetylornithine. N-Acetylornithine + 2-Oxoglutarate <=> N-Acetyl-L-glutamate 5-semialdehyde + L-Glutamate (R02283, EC 2.6.1.11). Catalysed by acetylornithine/N-succinyldiaminopimelate aminotransferase: LVC68_12685.
(5) N-Acetylornithine <=> L-Ornithine. N-Acetylornithine + L-Glutamate <=> L-Ornithine + N-Acetyl-L-glutamate (R02282, EC 2.3.1.35). Catalysed by glutamate N-acetyltransferase / amino-acid N-acetyltransferase: argJ.

Reaction sequence 24:
(1) IMP <=> Xanthosine 5'-phosphate. IMP + NAD+ + H2O <=> Xanthosine 5'-phosphate + NADH + H+ (R01130, EC 1.1.1.205). Catalysed by IMP dehydrogenase: guaB (LVC68_10005).
(2) Xanthosine 5'-phosphate <=> GMP. ATP + Xanthosine 5'-phosphate + Ammonia <=> AMP + Diphosphate + GMP (R01230, EC 6.3.5.2). Catalysed by GMP synthase (glutamine-hydrolysing): guaA (LVC68_09995). Alternatively: ATP + Xanthosine 5'-phosphate + L-Glutamine + H2O <=> AMP + Diphosphate + GMP + L-Glutamate (R01231, EC 6.3.5.2). Catalysed by GMP synthase (glutamine-hydrolysing): guaA.
(3) GMP <=> GDP. ATP + GMP <=> ADP + GDP (R00332, EC 2.7.4.8). Catalysed by guanylate kinase: gmk (LVC68_04425).
(4) GDP <=> GTP. ATP + GDP <=> ADP + GTP (R00330, EC 2.7.4.6). Catalysed by nucleoside-diphosphate kinase: ndk.

Reaction sequence 25:
(1) UMP <=> UDP. ATP + UMP <=> ADP + UDP (R00158, EC 2.7.4.22). Catalysed by uridylate kinase: pyrH (LVC68_07980).
(2) UDP <=> UTP. ATP + UDP <=> ADP + UTP (R00156, EC 2.7.4.6). Catalysed by nucleoside-diphosphate kinase: ndk.
(3) UTP <=> CTP. ATP + UTP + Ammonia <=> ADP + Orthophosphate + CTP (R00571, EC 6.3.4.2). Catalysed by CTP synthase: LVC68_04760. Alternatively: ATP + UTP + L-Glutamine + H2O <=> ADP + Orthophosphate + CTP + L-Glutamate (R00573, EC 6.3.4.2). Catalysed by CTP synthase: LVC68_04760.
(4) CTP <=> CDP. ATP + CDP <=> ADP + CTP (R00570, EC 2.7.4.6). Catalysed by nucleoside-diphosphate kinase: ndk.

Reaction sequence 26:
(1) D-Fructose 6-phosphate + D-Glyceraldehyde 3-phosphate <=> D-Erythrose 4-phosphate + D-Xylulose 5-phosphate (R01067, EC 2.2.1.1). Catalysed by transketolase: tkt (LVC68_16265).
(2) D-Erythrose 4-phosphate + D-Fructose 6-phosphate <=> Sedoheptulose 7-phosphate + D-Glyceraldehyde 3-phosphate. Sedoheptulose 7-phosphate + D-Glyceraldehyde 3-phosphate <=> D-Erythrose 4-phosphate + D-Fructose 6-phosphate (R08575, EC 2.2.1.2). Catalysed by transaldolase: tal (LVC68_13715).
(3) Sedoheptulose 7-phosphate + D-Glyceraldehyde 3-phosphate <=> D-Ribose 5-phosphate + D-Xylulose 5-phosphate (R01641, EC 2.2.1.1). Catalysed by transketolase: tkt.
(4) D-Xylulose 5-phosphate <=> D-Ribulose 5-phosphate. D-Ribulose 5-phosphate <=> D-Xylulose 5-phosphate (R01529, EC 5.1.3.1). Catalysed by ribulose-phosphate 3-epimerase: rpe (LVC68_01715).
(5) D-Ribulose 5-phosphate <=> D-Ribose 5-phosphate. D-Ribose 5-phosphate <=> D-Ribulose 5-phosphate (R01056, EC 5.3.1.6). Catalysed by ribose 5-phosphate isomerase A: rpiA (LVC68_07830).

Reaction sequence 27:
(1) Pantothenate <=> D-4'-Phosphopantothenate. ATP + Pantothenate <=> ADP + D-4'-Phosphopantothenate (R03018, EC 2.7.1.33). Catalysed by type III pantothenate kinase: LVC68_14535.
(2) D-4'-Phosphopantothenate <=> (R)-4'-Phosphopantothenoyl-L-cysteine. CTP + D-4'-Phosphopantothenate + L-Cysteine <=> CMP + Diphosphate + (R)-4'-Phosphopantothenoyl-L-cysteine (R04231, EC 6.3.2.5). Catalysed by phosphopantothenoylcysteine decarboxylase / phosphopantothenate---cysteine ligase: coaBC (LVC68_04765).
(3) (R)-4'-Phosphopantothenoyl-L-cysteine <=> Pantetheine 4'-phosphate. (R)-4'-Phosphopantothenoyl-L-cysteine <=> Pantetheine 4'-phosphate + CO2 (R03269, EC 4.1.1.36). Catalysed by phosphopantothenoylcysteine decarboxylase / phosphopantothenate---cysteine ligase: coaBC.
(4) Pantetheine 4'-phosphate <=> Dephospho-CoA. ATP + Pantetheine 4'-phosphate <=> Diphosphate + Dephospho-CoA (R03035, EC 2.7.7.3). Catalysed by pantetheine-phosphate adenylyltransferase: coaD (LVC68_03595).
(5) Dephospho-CoA <=> CoA. ATP + Dephospho-CoA <=> ADP + CoA (R00130, EC 2.7.1.24). Catalysed by dephospho-CoA kinase: coaE (LVC68_13175).

Reaction sequence 28:
(1) GTP <=> (8S)-3',8-Cyclo-7,8-dihydroguanosine 5'-triphosphate. GTP + S-Adenosyl-L-methionine + Reduced acceptor <=> (8S)-3',8-Cyclo-7,8-dihydroguanosine 5'-triphosphate + 5'-Deoxyadenosine + L-Methionine + Acceptor (R09394, EC 4.1.99.22). Catalysed by GTP 3',8-cyclase: moaA (LVC68_07085).
(2) (8S)-3',8-Cyclo-7,8-dihydroguanosine 5'-triphosphate <=> Precursor Z. (8S)-3',8-Cyclo-7,8-dihydroguanosine 5'-triphosphate + H2O <=> Precursor Z + Diphosphate (R11372, EC 4.6.1.17). Catalysed by cyclic pyranopterin monophosphate synthase: moaC (LVC68_15735).
(3) Precursor Z <=> Molybdopterin. Precursor Z + 2 Thiocarboxy-[sulfur-carrier protein] <=> Molybdopterin + 2 Sulfur-carrier protein (R09395, EC 2.8.1.12). Catalysed by molybdopterin synthase catalytic subunit: moaE (LVC68_11455).
(4) Molybdopterin <=> Adenylated molybdopterin. ATP + Molybdopterin <=> Diphosphate + Adenylated molybdopterin (R09726, EC 2.7.7.75). Catalysed by molybdopterin adenylyltransferase: mog (LVC68_12405).
(5) Adenylated molybdopterin <=> Molybdoenzyme molybdenum cofactor. Adenylated molybdopterin + Molybdate <=> Molybdoenzyme molybdenum cofactor + AMP + H2O (R09735, EC 2.10.1.1). Catalysed by molybdopterin molybdotransferase: LVC68_11480.

Reaction sequence 29:
(1) IMP <=> N6-(1,2-Dicarboxyethyl)-AMP. GTP + IMP + L-Aspartate <=> GDP + Orthophosphate + N6-(1,2-Dicarboxyethyl)-AMP (R01135, EC 6.3.4.4). Catalysed by adenylosuccinate synthase: LVC68_10730.
(2) N6-(1,2-Dicarboxyethyl)-AMP <=> AMP. N6-(1,2-Dicarboxyethyl)-AMP <=> Fumarate + AMP (R01083, EC 4.3.2.2). Catalysed by adenylosuccinate lyase: purB.
(3) AMP <=> ADP. ATP + AMP <=> 2 ADP (R00127, EC 2.7.4.3). Catalysed by adenylate kinase: adk (LVC68_10380).
(4) ADP <=> ATP. ATP + NDP <=> ADP + Nucleoside triphosphate (R00331, EC 2.7.4.6). Catalysed by nucleoside-diphosphate kinase: ndk.

Reaction sequence 30:
(1) D-Ribulose 5-phosphate <=> D-Arabinose 5-phosphate. D-Arabinose 5-phosphate <=> D-Ribulose 5-phosphate (R01530, EC 5.3.1.13). Catalysed by arabinose-5-phosphate isomerase: LVC68_16035.
(2) D-Arabinose 5-phosphate <=> 3-Deoxy-D-manno-octulosonate 8-phosphate. 3-Deoxy-D-manno-octulosonate 8-phosphate + Orthophosphate <=> Phosphoenolpyruvate + D-Arabinose 5-phosphate + H2O (R03254, EC 2.5.1.55). Catalysed by 2-dehydro-3-deoxyphosphooctonate aldolase (KDO 8-P synthase): kdsA (LVC68_04755).
(3) 3-Deoxy-D-manno-octulosonate 8-phosphate <=> 3-Deoxy-D-manno-octulosonate. 3-Deoxy-D-manno-octulosonate 8-phosphate + H2O <=> 3-Deoxy-D-manno-octulosonate + Orthophosphate (R03350, EC 3.1.3.45). Catalysed by 3-deoxy-D-manno-octulosonate 8-phosphate phosphatase (KDO 8-P phosphatase): LVC68_16030.
(4) 3-Deoxy-D-manno-octulosonate <=> CMP-3-deoxy-D-manno-octulosonate. CTP + 3-Deoxy-D-manno-octulosonate <=> Diphosphate + CMP-3-deoxy-D-manno-octulosonate (R03351, EC 2.7.7.38). Catalysed by 3-deoxy-manno-octulosonate cytidylyltransferase (CMP-KDO synthetase): kdsB (LVC68_10375).

Reaction sequence 31:
(1) Glycine + Lipoylprotein <=> [Protein]-S8-aminomethyldihydrolipoyllysine + CO2 (R03425, EC 1.4.4.2). Catalysed by glycine cleavage system P protein (glycine dehydrogenase): gcvP (LVC68_06685).
(2) [Protein]-S8-aminomethyldihydrolipoyllysine + Tetrahydrofolate <=> Dihydrolipoylprotein + 5,10-Methylenetetrahydrofolate + Ammonia (R04125, EC 2.1.2.10). Catalysed by glycine cleavage system T protein (aminomethyltransferase): gcvT (LVC68_06695).
(3) Dihydrolipoylprotein <=> Lipoylprotein. Dihydrolipoylprotein + NAD+ <=> Lipoylprotein + NADH + H+ (R03815, EC 1.8.1.4). Catalysed by dihydrolipoyl dehydrogenase: lpdA, LVC68_10110.
(4) From the substrate of step 2: Glycine + Tetrahydrofolate <=> Ammonia + 5,10-Methylenetetrahydrofolate. Glycine + Tetrahydrofolate + NAD+ <=> 5,10-Methylenetetrahydrofolate + Ammonia + CO2 + NADH + H+ (R01221, EC 1.4.1.27). Catalysed by glycine cleavage system P protein (glycine dehydrogenase): gcvP; dihydrolipoyl dehydrogenase: lpdA, LVC68_10110; glycine cleavage system T protein (aminomethyltransferase): gcvT; glycine cleavage system H protein: gcvH (LVC68_06690).

Reaction sequence 32:
(1) 3-Methyl-2-oxobutanoic acid + Acetyl-CoA <=> alpha-Isopropylmalate. alpha-Isopropylmalate + CoA <=> Acetyl-CoA + 3-Methyl-2-oxobutanoic acid + H2O (R01213, EC 2.3.3.13). Catalysed by 2-isopropylmalate synthase: leuA (LVC68_07150), LVC68_07155.
(2) alpha-Isopropylmalate => (2R,3S)-3-Isopropylmalate. alpha-Isopropylmalate <=> 2-Isopropylmaleate + H2O (R03968, EC 4.2.1.33). Catalysed by 3-isopropylmalate/(R)-2-methylmalate dehydratase large subunit: leuC (LVC68_11645); 3-isopropylmalate/(R)-2-methylmalate dehydratase small subunit: leuD (LVC68_11650). Then: (2R,3S)-3-Isopropylmalate <=> 2-Isopropylmaleate + H2O (R04001, EC 4.2.1.33). Catalysed by 3-isopropylmalate/(R)-2-methylmalate dehydratase large subunit: leuC; 3-isopropylmalate/(R)-2-methylmalate dehydratase small subunit: leuD.
(3) (2R,3S)-3-Isopropylmalate <=> 4-Methyl-2-oxopentanoate. (2R,3S)-3-Isopropylmalate + NAD+ <=> (2S)-2-Isopropyl-3-oxosuccinate + NADH + H+ (R04426, EC 1.1.1.85). Catalysed by 3-isopropylmalate dehydrogenase: leuB (LVC68_11655). Then: 4-Methyl-2-oxopentanoate + CO2 <=> (2S)-2-Isopropyl-3-oxosuccinate (R01652). Non-enzymatic.

Reaction sequence 33 (genes listed for only part of it):
(1) Acetyl-CoA <=> Malonyl-CoA. ATP + Acetyl-CoA + HCO3- <=> ADP + Orthophosphate + Malonyl-CoA (R00742, EC 6.4.1.2). Catalysed by acetyl-CoA carboxylase, biotin carboxylase subunit: accC (LVC68_03180); acetyl-CoA carboxylase carboxyl transferase subunit alpha: LVC68_10460; acetyl-CoA carboxylase carboxyl transferase subunit beta: accD (LVC68_11690); acetyl-CoA carboxylase biotin carboxyl carrier protein: accB (LVC68_03175); acetyl-CoA/propionyl-CoA/long-chain acyl-CoA carboxylase, biotin carboxylase, biotin carboxyl carrier protein: LVC68_04735.
(2) Malonyl-CoA <=> Malonyl-[acyl-carrier protein]. Malonyl-CoA + Acyl-carrier protein <=> CoA + Malonyl-[acyl-carrier protein] (R01626, EC 2.3.1.39). Catalysed by [acyl-carrier-protein] S-malonyltransferase: fabD (LVC68_11850).
(3) From the substrate of step 1: Acetyl-CoA <=> Acetyl-[acyl-carrier protein]. Reaction R01624. No gene is listed for this step.
(4) Acetyl-[acyl-carrier protein] + Malonyl-[acyl-carrier protein] <=> Acetoacetyl-[acp]. Reaction R04355 (LVC68_00400, fabB, fabF), as in step 1 of reaction sequence 1.
  Alternative to steps 3-4: Acetyl-CoA + Malonyl-[acyl-carrier protein] <=> Acetoacetyl-[acp]. Acetyl-CoA + Malonyl-[acyl-carrier protein] <=> Acetoacetyl-[acp] + CoA + CO2 (R10707, EC 2.3.1.180). Catalysed by 3-oxoacyl-[acyl-carrier-protein] synthase III: LVC68_11855.

Reaction sequence 34:
(1) D-Glucose 1-phosphate <=> dTDP-glucose. dTTP + D-Glucose 1-phosphate <=> Diphosphate + dTDP-glucose (R02328, EC 2.7.7.24). Catalysed by glucose-1-phosphate thymidylyltransferase: rfbA (LVC68_14520).
(2) dTDP-glucose <=> dTDP-4-oxo-6-deoxy-D-glucose. dTDP-glucose <=> dTDP-4-oxo-6-deoxy-D-glucose + H2O (R06513, EC 4.2.1.46). Catalysed by dTDP-glucose 4,6-dehydratase: rfbB (LVC68_14530).
(3) dTDP-4-oxo-6-deoxy-D-glucose <=> dTDP-4-dehydro-beta-L-rhamnose (R06514, EC 5.1.3.13). Catalysed by dTDP-4-dehydrorhamnose 3,5-epimerase: rfbC (LVC68_14515), LVC68_14990.
(4) dTDP-4-dehydro-beta-L-rhamnose <=> dTDP-L-rhamnose. dTDP-L-rhamnose + NADP+ <=> dTDP-4-dehydro-beta-L-rhamnose + NADPH + H+ (R02777, EC 1.1.1.133). Catalysed by dTDP-4-dehydrorhamnose reductase: rfbD (LVC68_14525).

Reaction sequence 35:
(1) Octanoyl-[acp] <=> [Lipoyl-carrier protein E2]-N6-octanoyl-L-lysine. Octanoyl-[acp] + Lipoyl-carrier protein E2 <=> [Lipoyl-carrier protein E2]-N6-octanoyl-L-lysine + Acyl-carrier protein (R12427, EC 2.3.1.181). Catalysed by lipoyl(octanoyl) transferase: lipB (LVC68_01360).
(2) [Lipoyl-carrier protein E2]-N6-octanoyl-L-lysine <=> Enzyme N6-(dihydrolipoyl)lysine. [Lipoyl-carrier protein E2]-N6-octanoyl-L-lysine + [Fe-S] cluster scaffold protein carrying a [4Fe-4S]2+ cluster + 2 S-Adenosyl-L-methionine + 2 Reduced [2Fe-2S] ferredoxin + 8 H+ <=> Enzyme N6-(dihydrolipoyl)lysine + [Fe-S] cluster scaffold protein + 2 Hydrogen sulfide + 4 Fe2+ + 2 L-Methionine + 2 5'-Deoxyadenosine + 2 Oxidized [2Fe-2S] ferredoxin (R12423, EC 2.8.1.8). Catalysed by lipoyl synthase: lipA (LVC68_01355).
(3) From the substrate of step 1: Octanoyl-[acp] <=> [Glycine cleavage system H]-N6-octanoyl-L-lysine. Octanoyl-[acp] + Glycine cleavage system H <=> [Glycine cleavage system H]-N6-octanoyl-L-lysine + Acyl-carrier protein (R12428, EC 2.3.1.181). Catalysed by lipoyl(octanoyl) transferase: lipB.
(4) [Glycine cleavage system H]-N6-octanoyl-L-lysine <=> Dihydrolipoylprotein. [Glycine cleavage system H]-N6-octanoyl-L-lysine + [Fe-S] cluster scaffold protein carrying a [4Fe-4S]2+ cluster + 2 S-Adenosyl-L-methionine + 2 Reduced [2Fe-2S] ferredoxin + 8 H+ <=> Dihydrolipoylprotein + [Fe-S] cluster scaffold protein + 2 Hydrogen sulfide + 4 Fe2+ + 2 L-Methionine + 2 5'-Deoxyadenosine + 2 Oxidized [2Fe-2S] ferredoxin (R12424, EC 2.8.1.8). Catalysed by lipoyl synthase: lipA.

Reaction sequence 36:
(1) GMP <=> Guanosine. GMP + H2O <=> Guanosine + Orthophosphate (R01227, EC 3.1.3.5). Catalysed by 5'-nucleotidase: LVC68_13875; 5'/3'-nucleotidase: surE; 5'-nucleotidase / UDP-sugar diphosphatase: LVC68_13735.
(2) Guanosine <=> Guanine. Guanosine + Orthophosphate <=> Guanine + alpha-D-Ribose 1-phosphate (R02147, EC 2.4.2.1). Catalysed by purine-nucleoside/S-methyl-5'-thioadenosine phosphorylase / adenosine deaminase: pgeF; purine/pyrimidine-nucleoside phosphorylase: LVC68_09655.
(3) Guanine <=> Xanthine. Guanine + H2O <=> Xanthine + Ammonia (R01676, EC 3.5.4.3). Catalysed by guanine deaminase: guaD (LVC68_12810).
(4) Xanthine <=> Urate. Reaction R02103 (LVC68_05660, LVC68_05665, xdhA, xdhB, LVC68_05670), as in step 7 of reaction sequence 22.

Reaction sequence 37:
(1) 1,6-Anhydro-N-acetyl-beta-muramate <=> N-Acetylmuramic acid 6-phosphate. ATP + 1,6-Anhydro-N-acetyl-beta-muramate + H2O <=> ADP + N-Acetylmuramic acid 6-phosphate (R12755, EC 2.7.1.170). Catalysed by anhydro-N-acetylmuramic acid kinase: LVC68_14020.
(2) N-Acetylmuramic acid 6-phosphate <=> N-Acetylmuramate. N-Acetylmuramic acid 6-phosphate + H2O <=> N-Acetylmuramate + Orthophosphate (R11785, EC 3.1.3.105). Catalysed by N-acetyl-D-muramate 6-phosphate phosphatase: LVC68_07330.
(3) N-Acetylmuramate <=> N-Acetylmuramic acid alpha-1-phosphate. N-Acetylmuramate + ATP <=> N-Acetylmuramic acid alpha-1-phosphate + ADP (R11024, EC 2.7.1.221). Catalysed by N-acetylmuramate 1-kinase: LVC68_15970.
(4) N-Acetylmuramic acid alpha-1-phosphate <=> UDP-N-acetylmuramate. N-Acetylmuramic acid alpha-1-phosphate + UTP <=> UDP-N-acetylmuramate + Diphosphate (R11025, EC 2.7.7.99). Catalysed by N-acetyl-alpha-D-muramate 1-phosphate uridylyltransferase: LVC68_16270.

Reaction sequence 38:
(1) 3-Phospho-D-glycerate <=> 3-Phosphonooxypyruvate. 3-Phospho-D-glycerate + NAD+ <=> 3-Phosphonooxypyruvate + NADH + H+ (R01513, EC 1.1.1.95). Catalysed by D-3-phosphoglycerate dehydrogenase / 2-oxoglutarate reductase: LVC68_10435, serA (LVC68_13045).
(2) 3-Phosphonooxypyruvate <=> O-Phospho-L-serine. O-Phospho-L-serine + 2-Oxoglutarate <=> 3-Phosphonooxypyruvate + L-Glutamate (R04173, EC 2.6.1.52). Catalysed by phosphoserine aminotransferase: serC (LVC68_07310).
(3) O-Phospho-L-serine <=> L-Serine. O-Phospho-L-serine + H2O <=> L-Serine + Orthophosphate (R00582, EC 3.1.3.3). Catalysed by phosphoserine phosphatase: serB (LVC68_08105).

Reaction sequence 39:
(1) Chorismate <=> Prephenate (R01715, EC 5.4.99.5). Catalysed by chorismate mutase / prephenate dehydratase: pheA (LVC68_07305).
(2) Prephenate <=> Phenylpyruvate. Prephenate <=> Phenylpyruvate + H2O + CO2 (R01373, EC 4.2.1.51). Catalysed by chorismate mutase / prephenate dehydratase: pheA.
(3) Phenylpyruvate <=> L-Phenylalanine. L-Phenylalanine + 2-Oxoglutarate <=> Phenylpyruvate + L-Glutamate (R00694, EC 2.6.1.57, 2.6.1.9). Catalysed by histidinol-phosphate aminotransferase: LVC68_08640, hisC; aromatic-amino-acid transaminase: LVC68_10085.

Reaction sequence 40:
(1) Chorismate <=> Prephenate. Reaction R01715 (pheA), as in step 1 of reaction sequence 39.
(2) Prephenate <=> 3-(4-Hydroxyphenyl)pyruvate. Prephenate + NAD+ <=> 3-(4-Hydroxyphenyl)pyruvate + CO2 + NADH + H+ (R01728, EC 1.3.1.12). Catalysed by prephenate dehydrogenase: LVC68_07300.
(3) 3-(4-Hydroxyphenyl)pyruvate <=> L-Tyrosine. L-Tyrosine + 2-Oxoglutarate <=> 3-(4-Hydroxyphenyl)pyruvate + L-Glutamate (R00734, EC 2.6.1.57, 2.6.1.9). Catalysed by histidinol-phosphate aminotransferase: LVC68_08640, hisC; aromatic-amino-acid transaminase: LVC68_10085.

Reaction sequence 41:
(1) L-Glutamate <=> L-Glutamyl 5-phosphate. ATP + L-Glutamate <=> ADP + L-Glutamyl 5-phosphate (R00239, EC 2.7.2.11). Catalysed by glutamate 5-kinase: proB (LVC68_13130).
(2) L-Glutamyl 5-phosphate <=> L-Glutamate 5-semialdehyde. L-Glutamate 5-semialdehyde + Orthophosphate + NADP+ <=> L-Glutamyl 5-phosphate + NADPH + H+ (R03313, EC 1.2.1.41). Catalysed by glutamate-5-semialdehyde dehydrogenase: LVC68_15475.
(3) L-Glutamate 5-semialdehyde <=> (S)-1-Pyrroline-5-carboxylate. L-Glutamate 5-semialdehyde <=> (S)-1-Pyrroline-5-carboxylate + H2O (R03314). Non-enzymatic.
(4) (S)-1-Pyrroline-5-carboxylate <=> L-Proline. L-Proline + NADP+ <=> (S)-1-Pyrroline-5-carboxylate + NADPH + H+ (R01251, EC 1.5.1.2). Catalysed by pyrroline-5-carboxylate reductase: proC (LVC68_01830).

Reaction sequence 42:
(1) Phosphatidate <=> CDP-diacylglycerol. CTP + Phosphatidate <=> Diphosphate + CDP-diacylglycerol (R01799, EC 2.7.7.41). Catalysed by phosphatidate cytidylyltransferase: LVC68_07995.
(2) CDP-diacylglycerol <=> Phosphatidylserine. CDP-diacylglycerol + L-Serine <=> CMP + Phosphatidylserine (R01800, EC 2.7.8.8). Catalysed by CDP-diacylglycerol---serine O-phosphatidyltransferase: pssA (LVC68_07145), pssA (LVC68_16685).
(3) Phosphatidylserine <=> Phosphatidylethanolamine. Phosphatidylserine <=> Phosphatidylethanolamine + CO2 (R02055, EC 4.1.1.65). Catalysed by phosphatidylserine decarboxylase: asd (LVC68_10525).

Reaction sequence 43:
(1) Carbamoyl phosphate + L-Ornithine <=> L-Citrulline. Carbamoyl phosphate + L-Ornithine <=> Orthophosphate + L-Citrulline (R01398, EC 2.1.3.3). Catalysed by ornithine carbamoyltransferase: argF (LVC68_12690).
(2) L-Citrulline + L-Aspartate <=> N-(L-Arginino)succinate. ATP + L-Citrulline + L-Aspartate <=> AMP + Diphosphate + N-(L-Arginino)succinate (R01954, EC 6.3.4.5). Catalysed by argininosuccinate synthase: argG (LVC68_09660).
(3) N-(L-Arginino)succinate <=> L-Arginine + Fumarate. N-(L-Arginino)succinate <=> Fumarate + L-Arginine (R01086, EC 4.3.2.1). Catalysed by argininosuccinate lyase: argH (LVC68_05715).

Reaction sequence 44:
(1) L-Glutamate <=> gamma-L-Glutamyl-L-cysteine. ATP + L-Glutamate + L-Cysteine <=> ADP + Orthophosphate + gamma-L-Glutamyl-L-cysteine (R00894, EC 6.3.2.2). Catalysed by glutamate---cysteine ligase: gshA (LVC68_09695), gshA (LVC68_15460); glutamate---cysteine ligase / carboxylate-amine ligase: LVC68_01695.
(2) gamma-L-Glutamyl-L-cysteine <=> Glutathione. ATP + gamma-L-Glutamyl-L-cysteine + Glycine <=> ADP + Orthophosphate + Glutathione (R00497, EC 6.3.2.3). Catalysed by glutathione synthase: gshB (LVC68_15445).

Reaction sequence 45:
(1) Benzene <=> Phenol. Benzene + Oxygen + NADH + H+ <=> Phenol + NAD+ + H2O (R10042, EC 1.14.13.244). Catalysed by phenol/toluene 2-monooxygenase (NADH) P3/A3: LVC68_00965; phenol/toluene 2-monooxygenase (NADH) P1/A1: LVC68_00955; phenol/toluene 2-monooxygenase (NADH) P2/A2: LVC68_00960; phenol/toluene 2-monooxygenase (NADH) P4/A4: LVC68_00970; phenol/toluene 2-monooxygenase (NADH) P5/A5: LVC68_00975; phenol/toluene 2-monooxygenase (NADH) P0/A0: LVC68_00950.
(2) Phenol <=> Catechol. Phenol + Oxygen + NADH + H+ <=> Catechol + NAD+ + H2O (R10043, EC 1.14.13.244). Catalysed by phenol/toluene 2-monooxygenase (NADH) P3/A3: LVC68_00965; phenol/toluene 2-monooxygenase (NADH) P1/A1: LVC68_00955; phenol/toluene 2-monooxygenase (NADH) P2/A2: LVC68_00960; phenol/toluene 2-monooxygenase (NADH) P4/A4: LVC68_00970; phenol/toluene 2-monooxygenase (NADH) P5/A5: LVC68_00975; phenol/toluene 2-monooxygenase (NADH) P0/A0: LVC68_00950.

Reaction sequence 46:
(1) Acetyl-CoA <=> Acetyl phosphate. Acetyl-CoA + Orthophosphate <=> CoA + Acetyl phosphate (R00230, EC 2.3.1.8). Catalysed by phosphate acetyltransferase: LVC68_02340.
(2) Acetyl phosphate <=> Acetate. ATP + Acetate <=> ADP + Acetyl phosphate (R00315, EC 2.7.2.1). Catalysed by acetate kinase: LVC68_02345.

Reaction sequence 47:
(1) L-Proline <=> (S)-1-Pyrroline-5-carboxylate. L-Proline + Quinone <=> (S)-1-Pyrroline-5-carboxylate + Hydroquinone (R01253, EC 1.5.5.2). Catalysed by RHH-type transcriptional regulator, proline utilization regulon repressor / proline dehydrogenase / delta 1-pyrroline-5-carboxylate dehydrogenase: putA (LVC68_09915).
(2) (S)-1-Pyrroline-5-carboxylate <=> L-Glutamate 5-semialdehyde. L-Glutamate 5-semialdehyde <=> (S)-1-Pyrroline-5-carboxylate + H2O (R03314). Non-enzymatic.
(3) L-Glutamate 5-semialdehyde <=> L-Glutamate. L-Glutamate 5-semialdehyde + NADP+ + H2O <=> L-Glutamate + NADPH + H+ (R13148, EC 1.2.1.88). Catalysed by RHH-type transcriptional regulator, proline utilization regulon repressor / proline dehydrogenase / delta 1-pyrroline-5-carboxylate dehydrogenase: putA.

Reaction sequence 48 (genes listed for only part of it):
(1) UDP-N-acetyl-alpha-D-glucosamine <=> UDP-3-O-(3-hydroxytetradecanoyl)-N-acetylglucosamine. (3R)-3-Hydroxytetradecanoyl-[acyl-carrier protein] + UDP-N-acetyl-alpha-D-glucosamine <=> Acyl-carrier protein + UDP-3-O-(3-hydroxytetradecanoyl)-N-acetylglucosamine (R04567, EC 2.3.1.129). Catalysed by UDP-N-acetylglucosamine acyltransferase: lpxA (LVC68_08030).
(2) UDP-3-O-(3-hydroxytetradecanoyl)-N-acetylglucosamine <=> UDP-3-O-(3-hydroxytetradecanoyl)-D-glucosamine. UDP-3-O-(3-hydroxytetradecanoyl)-N-acetylglucosamine + H2O <=> UDP-3-O-(3-hydroxytetradecanoyl)-D-glucosamine + Acetate (R04587, EC 3.5.1.108). Catalysed by UDP-3-O-[3-hydroxymyristoyl] N-acetylglucosamine deacetylase: lpxC (LVC68_03080).
(3) UDP-3-O-(3-hydroxytetradecanoyl)-D-glucosamine <=> UDP-2,3-bis(3-hydroxytetradecanoyl)glucosamine. UDP-3-O-(3-hydroxytetradecanoyl)-D-glucosamine + (3R)-3-Hydroxytetradecanoyl-[acyl-carrier protein] <=> UDP-2,3-bis(3-hydroxytetradecanoyl)glucosamine + Acyl-carrier protein (R04550, EC 2.3.1.191). Catalysed by UDP-3-O-[3-hydroxymyristoyl] glucosamine N-acyltransferase: lpxD (LVC68_08020).
(4) UDP-2,3-bis(3-hydroxytetradecanoyl)glucosamine <=> Lipid X. UDP-2,3-bis(3-hydroxytetradecanoyl)glucosamine + H2O <=> UMP + Lipid X (R04549, EC 3.6.1.54). Catalysed by UDP-2,3-diacylglucosamine hydrolase: LVC68_10490.
(5) UDP-2,3-bis(3-hydroxytetradecanoyl)glucosamine + Lipid X <=> Lipid A disaccharide. UDP-2,3-bis(3-hydroxytetradecanoyl)glucosamine + Lipid X <=> UDP + Lipid A disaccharide (R04606, EC 2.4.1.182). Catalysed by lipid-A-disaccharide synthase: lpxB (LVC68_08035).
(6) Lipid A disaccharide <=> 2,3,2'3'-Tetrakis(3-hydroxytetradecanoyl)-D-glucosaminyl-1,6-beta-D-glucosamine 1,4'-bisphosphate. ATP + Lipid A disaccharide <=> ADP + 2,3,2'3'-Tetrakis(3-hydroxytetradecanoyl)-D-glucosaminyl-1,6-beta-D-glucosamine 1,4'-bisphosphate (R04657, EC 2.7.1.130). Catalysed by tetraacyldisaccharide 4'-kinase: lpxK (LVC68_10365).
(7) 2,3,2'3'-Tetrakis(3-hydroxytetradecanoyl)-D-glucosaminyl-1,6-beta-D-glucosamine 1,4'-bisphosphate <=> 3-Deoxy-D-manno-octulosonyl-lipid IV(A). 2,3,2'3'-Tetrakis(3-hydroxytetradecanoyl)-D-glucosaminyl-1,6-beta-D-glucosamine 1,4'-bisphosphate + CMP-3-deoxy-D-manno-octulosonate <=> 3-Deoxy-D-manno-octulosonyl-lipid IV(A) + CMP (R04658, EC 2.4.99.12). Catalysed by 3-deoxy-D-manno-octulosonic-acid transferase: LVC68_09325.
(8) 3-Deoxy-D-manno-octulosonyl-lipid IV(A) <=> KDO2-lipid IVA. 3-Deoxy-D-manno-octulosonyl-lipid IV(A) + CMP-3-deoxy-D-manno-octulosonate <=> KDO2-lipid IVA + CMP (R05074, EC 2.4.99.13). Catalysed by 3-deoxy-D-manno-octulosonic-acid transferase: LVC68_09325.
(9) KDO2-lipid IVA <=> Lauroyl-KDO2-lipid IV(A). Dodecanoyl-[acyl-carrier protein] + KDO2-lipid IVA <=> Lauroyl-KDO2-lipid IV(A) + Acyl-carrier protein (R05146, EC 2.3.1.241). Catalysed by Kdo2-lipid IVA lauroyltransferase/acyltransferase: LVC68_13630, LVC68_13635, LVC68_14405.
(10) Lauroyl-KDO2-lipid IV(A) <=> KDO2-lipid A. Reaction R05075. No gene is listed for this step.

Reaction sequence 49 (genes listed for only part of it):
(1) beta-D-Glucose 6-phosphate <=> D-Glucono-1,5-lactone 6-phosphate. beta-D-Glucose 6-phosphate + NADP+ <=> D-Glucono-1,5-lactone 6-phosphate + NADPH + H+ (R02736, EC 1.1.1.363, 1.1.1.49). Catalysed by glucose-6-phosphate 1-dehydrogenase: zwf (LVC68_13720). Alternatively: beta-D-Glucose 6-phosphate + NAD+ <=> D-Glucono-1,5-lactone 6-phosphate + NADH + H+ (R10907, EC 1.1.1.363). Catalysed by glucose-6-phosphate 1-dehydrogenase: zwf.
(2) D-Glucono-1,5-lactone 6-phosphate <=> 6-Phospho-D-gluconate. Reaction R02035. No gene is listed for this step.
(3) 6-Phospho-D-gluconate <=> D-Ribulose 5-phosphate. Reaction R01528 or R10221. No gene is listed for this step.
(4) D-Ribulose 5-phosphate <=> D-Xylulose 5-phosphate. Reaction R01529 (rpe), as in step 4 of reaction sequence 26.
(5) From the product of step 3: D-Ribulose 5-phosphate <=> D-Ribose 5-phosphate. Reaction R01056 (rpiA), as in step 5 of reaction sequence 26.
(6) D-Ribose 5-phosphate + D-Xylulose 5-phosphate <=> Sedoheptulose 7-phosphate + D-Glyceraldehyde 3-phosphate. Reaction R01641 (tkt), as in step 3 of reaction sequence 26.
(7) Sedoheptulose 7-phosphate + D-Glyceraldehyde 3-phosphate <=> D-Erythrose 4-phosphate + D-Fructose 6-phosphate. Reaction R08575 (tal), as in step 2 of reaction sequence 26.
(8) D-Erythrose 4-phosphate + D-Xylulose 5-phosphate <=> D-Fructose 6-phosphate + D-Glyceraldehyde 3-phosphate. Reaction R01067 (tkt), as in step 1 of reaction sequence 26.
(9) D-Fructose 6-phosphate <=> alpha-D-Glucose 6-phosphate. alpha-D-Glucose 6-phosphate <=> D-Fructose 6-phosphate (R13199, EC 5.3.1.9). Catalysed by glucose-6-phosphate isomerase: pgi (LVC68_13710).
(10) alpha-D-Glucose 6-phosphate <=> beta-D-Glucose 6-phosphate (R02739, EC 5.3.1.9). Catalysed by glucose-6-phosphate isomerase: pgi.

Reaction sequence 50 (genes listed for only part of it):
(1) alpha-D-Glucose <=> alpha-D-Glucose 6-phosphate. ATP + alpha-D-Glucose <=> ADP + alpha-D-Glucose 6-phosphate (R01786, EC 2.7.1.2). Catalysed by glucokinase: LVC68_02520.
(2) alpha-D-Glucose 6-phosphate <=> D-Fructose 6-phosphate. Reaction R13199 (pgi), as in step 9 of reaction sequence 49.
(3) D-Fructose 6-phosphate <=> D-Fructose 1,6-bisphosphate. Reaction R00756 or R05805. No gene is listed for this step.
(4) D-Fructose 1,6-bisphosphate <=> Glycerone phosphate + D-Glyceraldehyde 3-phosphate. Reaction R01068 (fba), as in step 7 of reaction sequence 12.
(5) Glycerone phosphate <=> D-Glyceraldehyde 3-phosphate. Reaction R01015 (tpiA), as in step 6 of reaction sequence 12.
(6) D-Glyceraldehyde 3-phosphate <=> 3-Phospho-D-glyceroyl phosphate. Reaction R01061 (gap), as in step 5 of reaction sequence 12.
(7) 3-Phospho-D-glyceroyl phosphate <=> 3-Phospho-D-glycerate. Reaction R01512 (LVC68_00275), as in step 4 of reaction sequence 12.
(8) 3-Phospho-D-glycerate <=> 2-Phospho-D-glycerate. Reaction R01518 (gpmA, LVC68_02470), as in step 3 of reaction sequence 12.
(9) 2-Phospho-D-glycerate <=> Phosphoenolpyruvate. Reaction R00658 (eno), as in step 2 of reaction sequence 12.
(10) Phosphoenolpyruvate <=> Pyruvate. ATP + Pyruvate <=> ADP + Phosphoenolpyruvate (R00200, EC 2.7.1.40). Catalysed by pyruvate kinase: pyk (LVC68_16320).

Reaction sequence 51 (genes listed for only part of it):
(1) Acetyl-CoA <=> Pyruvate. Reaction R01196 or R10866. No gene is listed for this step.
(2) Pyruvate <=> Phosphoenolpyruvate. ATP + Pyruvate + H2O <=> AMP + Phosphoenolpyruvate + Orthophosphate (R00199, EC 2.7.9.2). Catalysed by pyruvate, water dikinase: ppsA (LVC68_12490).
(3) Phosphoenolpyruvate <=> Oxaloacetate. Orthophosphate + Oxaloacetate <=> H2O + Phosphoenolpyruvate + CO2 (R00345, EC 4.1.1.31). Catalysed by phosphoenolpyruvate carboxylase: ppc (LVC68_12880).
(4) Oxaloacetate <=> (S)-Malate. Reaction R00342 (LVC68_06285), as in step 10 of reaction sequence 5.
(5) (S)-Malate <=> Fumarate. Reaction R01082 (LVC68_12960, fumC), as in step 9 of reaction sequence 5.
(6) Fumarate <=> Succinate. Reaction R02164 (sdhA, LVC68_06260, sdhC, sdhD), as in step 8 of reaction sequence 5.
(7) Succinate <=> Succinyl-CoA. Reaction R00405 (sucD, sucC), as in step 7 of reaction sequence 5.
(8) Succinyl-CoA <=> 2-Oxoglutarate. Reaction R01197. No gene is listed for this step.
(9) 2-Oxoglutarate <=> Isocitrate. Reaction R00267 (icd, LVC68_10340), as in step 3 of reaction sequence 5.
(10) Isocitrate <=> cis-Aconitate. Reaction R01900 (LVC68_12755, acnB), as in step 2 of reaction sequence 5.
(11) cis-Aconitate <=> Citrate. Reaction R01325 (LVC68_12755, acnB), as in step 2 of reaction sequence 5.
(12) Citrate <=> (3S)-Citryl-CoA. Reaction R01322. No gene is listed for this step.
(13) (3S)-Citryl-CoA <=> Oxaloacetate + Acetyl-CoA. Reaction R00354. No gene is listed for this step.

Reaction sequence 52:
(1) Malonyl-[acyl-carrier protein] <=> Malonyl-[acp] methyl ester. S-Adenosyl-L-methionine + Malonyl-[acyl-carrier protein] <=> S-Adenosyl-L-homocysteine + Malonyl-[acp] methyl ester (R09543, EC 2.1.1.197). Catalysed by malonyl-CoA O-methyltransferase: LVC68_03485.
(2) Malonyl-[acp] methyl ester <=> 3-Ketoglutaryl-[acp] methyl ester. Malonyl-[acp] methyl ester + Malonyl-[acyl-carrier protein] <=> 3-Ketoglutaryl-[acp] methyl ester + CO2 + Acyl-carrier protein (R10115, EC 2.3.1.179, 2.3.1.41). Catalysed by 3-oxoacyl-[acyl-carrier-protein] synthase I: LVC68_00400, fabB; 3-oxoacyl-[acyl-carrier-protein] synthase II: fabF.
(3) 3-Ketoglutaryl-[acp] methyl ester <=> 3-Hydroxyglutaryl-[acp] methyl ester. 3-Ketoglutaryl-[acp] methyl ester + NADPH + H+ <=> 3-Hydroxyglutaryl-[acp] methyl ester + NADP+ (R10116, EC 1.1.1.100). Catalysed by 3-oxoacyl-[acyl-carrier protein] reductase: fabG, LVC68_05305.
(4) 3-Hydroxyglutaryl-[acp] methyl ester <=> Enoylglutaryl-[acp] methyl ester. 3-Hydroxyglutaryl-[acp] methyl ester <=> Enoylglutaryl-[acp] methyl ester + H2O (R10117, EC 4.2.1.59). Catalysed by 3-hydroxyacyl-[acyl-carrier-protein] dehydratase: fabZ.
(5) Enoylglutaryl-[acp] methyl ester <=> Glutaryl-[acp] methyl ester. Enoylglutaryl-[acp] methyl ester + NADPH + H+ <=> Glutaryl-[acp] methyl ester + NADP+ (R10118, EC 1.3.1.10). Catalysed by enoyl-[acyl-carrier protein] reductase I: fabI.
(6) Glutaryl-[acp] methyl ester <=> 3-Ketopimeloyl-[acp] methyl ester. Glutaryl-[acp] methyl ester + Malonyl-[acyl-carrier protein] <=> 3-Ketopimeloyl-[acp] methyl ester + CO2 + Acyl-carrier protein (R10119, EC 2.3.1.179, 2.3.1.41). Catalysed by 3-oxoacyl-[acyl-carrier-protein] synthase I: LVC68_00400, fabB; 3-oxoacyl-[acyl-carrier-protein] synthase II: fabF.

This pathway is Metabolic pathways - Melaminivora jejuensis.
KEGG pathway mje01100
